One subsystem of reduced_model_S27 (LewisLabUCSD/iCHO3K), a genome-scale metabolic model of an organism or community that the file does not name: 9 reactions and 21 genes.

1. Fatty acid omega-hydroxylase
   H+ + o2 + NADPH + dodecanoate (n-c12:0) => h2o + NADP+ + omega hydroxy dodecanoate (n-c12:0)  (cytosol)
   Genes: (LOC100767149 or LOC100767921 or LOC100768211 or LOC100768783 or LOC100769255 or LOC100755384 or LOC100773614 or LOC100750743) and Por

2. Fatty acid omega-hydroxylase
   H+ + o2 + NADPH + tetradecanoate (n-c14:0) => h2o + NADP+ + omega hydroxy tetradecanoate (n-c14:0)  (cytosol)
   Genes: LOC100767149 or LOC100767921 or LOC100768211 or LOC100768783 or LOC100750743

3. Fatty acid omega-hydroxylase, EC 1.14.13.
   H+ + o2 + NADPH + hexadecanoate (n-c16:0) => h2o + NADP+ + omega hydroxy hexadecanoate (n-c16:0)  (cytosol)
   Genes: LOC100767149 or LOC100767921 or LOC100768211 or LOC100768783 or LOC100750743

4. cytochrome P450 2A6
   H+ + o2 + NADPH + coumarin; 2h-1-benzopyran-2-one => h2o + NADP+ + umbelliferone; 7-hydroxy-2h-1-benzopyran-2-one  (cytosol)
   Genes: Cyp2a17 or LOC100772358

5. cytochrome P450 2C18
   H+ + 0.5 o2 + NADPH + antipyrene c => NADP+ + dmantipyrine c + methanol  (cytosol)
   Genes: (LOC100754462 or LOC100755851 or LOC100753681 or LOC100750508 or LOC100771066 or LOC100765891) and Por

6. cytochrome P450 2C9
   H+ + o2 + NADPH + tolbutamide c => h2o + NADP+ + 4mtolbutamide c  (cytosol)
   Genes: LOC100754177

7. cytochrome P450 2D6
   H+ + o2 + NADPH + debrisoquine c => h2o + NADP+ + 4hdebrisoquine c  (cytosol)
   Genes: LOC100750508 or LOC100771066 or LOC100751269

8. cytochrome P450 2F1
   H+ + o2 + NADPH + naphthalene => h2o + NADP+ + naphthalene epoxide  (cytosol)
   Genes: LOC100771787

9. cytochrome p450 4F12/4F2
   o2 + H+ + NADPH + ebastine c => h2o + NADP+ + hydroxylated ebastine  (endoplasmic reticulum)
   Genes: LOC100766524

Genes: LOC100767149, LOC100767921, LOC100768211, LOC100768783, LOC100769255, LOC100755384, LOC100773614, LOC100750743, Por, Cyp2a17, LOC100772358, LOC100754462, LOC100755851, LOC100753681, LOC100750508, LOC100771066, LOC100765891, LOC100754177, LOC100751269, LOC100771787, LOC100766524

Subsystem: CYTOCHROME METABOLISM